AGORA2 Escherichia coli 95 0941: Methionine and cysteine metabolism
Organism: Escherichia coli 95 0941
29 reactions and 40 genes.

1. homoserine O-succinyltransferase (HSST), EC 2.3.1.46
   L-homoserine + Succinyl-CoA => CoA + O-Succinyl-L-homoserine  (cytosol)
   Genes: 869674.3.781.peg

2. O-succinylhomoserine lyase reversible (SHSL1r), EC 4.2.99.9
   L-cysteine + O-Succinyl-L-homoserine <=> L-cystathionine + H+ + Succinate  (cytosol)
   Genes: EC950941_RS0103730 or WP_001295694.1

3. cystathionine b-lyase (CYSTL), EC 4.4.1.8
   L-cystathionine + H2O => L-homocysteine + Ammonium + Pyruvate  (cytosol)
   Genes: 869674.3.4294_18.peg

4. Cystathionine Beta-Synthase (CYSTS), EC 4.2.1.22
   L-homocysteine + L-serine => L-cystathionine + H2O  (cytosol)
   Genes: 869674.3.3678_5.peg or 869674.3.3684_7.peg

5. Methionine Synthase (METS), EC 2.1.1.13
   5-Methyltetrahydrofolate + L-homocysteine => H+ + L-methionine + 5,6,7,8-Tetrahydrofolate  (cytosol)
   Genes: 869674.3.788.peg

6. Methionine Adenosyltransferase (METAT), EC 2.5.1.6
   ATP + H2O + L-methionine => S-Adenosyl-L-methionine + phosphate + Diphosphate  (cytosol)
   Genes: EC950941_RS1000000126670 or EC950941_RS0121180

7. Methyltransferase (5MTHCYST), EC 2.1.1.-
   5 Methyltetrahydropteroyltri L glutamate + S-Adenosyl-L-homocysteine + H+ <=> S-Adenosyl-L-methionine + Tetrahydropteroyltri L glutamate  (cytosol)
   Genes: WP_000153974.1 or EC950941_RS0103140

8. S-adenosyl-L-methionine:(S)-coclaurine-N-methyltransferase (AMETCMT)
   S-Adenosyl-L-methionine + (S)-Coclaurine <=> S-Adenosyl-L-homocysteine + H+ + (S)-N-Methylcoclaurine  (cytosol)
   Genes: WP_001286558.1 or EC950941_RS0113885

9. S-adenosylhomocysteine nucleosidase reversible (AHCYSNS_r), EC 3.2.2.9
   S-Adenosyl-L-homocysteine + H2O <=> Adenine + S-Ribosyl-L-homocysteine  (cytosol)
   Genes: EC950941_RS0106890 and EC950941_RS0106890

10. S-ribosylhomocysteine cleavage enzyme (RHCCE), EC 4.4.1.21
   S-Ribosyl-L-homocysteine => 4,5-dihydroxy-2,3-pentanedione + L-homocysteine  (cytosol)
   Genes: EC950941_RS0119760 or WP_001130211.1

11. 5 methyltetrahydropteroyltriglutamate homocysteine S methyltransferase (MTHPTGHM), EC 2.1.1.14
   5 Methyltetrahydropteroyltri L glutamate + L-homocysteine => L-methionine + Tetrahydropteroyltri L glutamate  (cytosol)
   Genes: 869674.3.597_18.peg

12. methionine g lyase (METGL), EC 4.4.1.11
   H2O + L-methionine => 2-Oxobutanoate + Methanethiol + Ammonium  (cytosol)
   Genes: EC950941_RS0116055

13. O-succinylhomoserine lyase (elimination), reversible (SHSL4r), EC 4.2.99.9
   H2O + O-Succinyl-L-homoserine <=> 2-Oxobutanoate + H+ + Ammonium + Succinate  (cytosol)
   Genes: EC950941_RS0103730 or WP_001295694.1

14. L-methionine methanethiol-lyase (METML)
   L-methionine <=> 2-Aminobut-2-enoate + Methanethiol  (cytosol)
   Genes: EC950941_RS0116055

15. L-methionine-S-oxide reductase, reversible (METSOXR1r), EC 1.8.4.13, 1.8.4.14
   L-Methionine Sulfoxide + Reduced thioredoxin <=> H2O + L-methionine + Oxidized thioredoxin  (cytosol)
   Genes: EC950941_RS0105220

16. cysteine synthase (Thiosulfate) (CYSS3r), EC 2.5.1.47
   O-Acetyl-L-serine + Reduced thioredoxin + thiosulfate(2-) <=> Acetate + L-cysteine + H+ + Sulfite + Oxidized thioredoxin  (cytosol)
   Genes: EC950941_RS0118495

17. Cysteine Desulfhydrase (CYSDS), EC 4.4.1.1
   L-cysteine + H2O => Hydrogen sulfide + Ammonium + Pyruvate  (cytosol)
   Genes: WP_001315867.1 or EC950941_RS0121590

18. cysteine synthase (CYSS), EC 2.5.1.47
   O-Acetyl-L-serine + Hydrogen sulfide => Acetate + L-cysteine + H+  (cytosol)
   Genes: 869674.3.3678_5.peg or 869674.3.3684_7.peg

19. Cysteine Transaminase (CYSTA), EC 2.6.1.1, 2.6.1.3
   2-Oxoglutarate + L-cysteine <=> L-glutamate + 3-mercaptopyruvate  (cytosol)
   Genes: WP_000612044.1

20. 2-keto-4-methylthiobutyrate transamination (UNK3), EC 2.6.1.5, 2.6.1.57
   2-keto-4-methylthiobutyrate + L-glutamate => 2-Oxoglutarate + L-methionine  (cytosol)
   Genes: EC950941_RS0109330

21. 3-Mercaptopyruvate:Cyanide Sulfurtransferase (HMR_6515), EC 2.8.1.2
   3-mercaptopyruvate + Sulfite => Pyruvate + thiosulfate(2-)  (cytosol)
   Genes: EC950941_RS0110185 or WP_000951213.1

22. 3-sulfolactate bisulfite-lyase (SLBSL)
   3-Sulfolactate <=> H+ + Pyruvate + Sulfite  (cytosol)
   Genes: EC950941_RS0114710 or WP_001237796.1

23. 3-Mercaptolactate:NAD+ Oxidoreductase (MCLOR), EC 1.1.1.27
   3-Mercaptolactate + NAD+ <=> H+ + 3-mercaptopyruvate + NADH  (cytosol)
   Genes: EC950941_RS0101865

24. 3-Mercaptopyruvate Sulfurtransferase (MCPST), EC 2.8.1.2
   hydrogen cyanide + 3-mercaptopyruvate => H+ + Pyruvate + thiocyanate  (cytosol)
   Genes: WP_000951213.1 or EC950941_RS0110185

25. O-Acetyl-L-homoserine succinate-lyase (adding cysteine) (METB1), EC 2.5.1.48
   O-Acetyl-L-homoserine + L-cysteine => Acetate + L-cystathionine + H+  (cytosol)
   Genes: 869674.3.713.peg

26. S-adenosyl-L-methionine:S-adenosyl-L-methionine 3-amino-3-carboxypropyltransferase (AMTH3A3CPT)
   3 S-Adenosyl-L-methionine <=> 3 5-Methylthioadenosine + 4 H+ + Nicotianamine  (cytosol)
   Genes: EC950941_RS0118495

27. RE3009C
   Phosphoadenosine phosphosulfate + Reduced thioredoxin => 2 H+ + adenosine 3,5-bismonophosphate(4-) + Sulfite + Oxidized thioredoxin  (cytosol)
   Genes: (EC950941_RS0120170 and unknown gene) or (WP_000213028.1 or WP_000526492.1)

28. Serine acetyltransferase (EC 2.3.1.30) (SERATi)
   Acetyl-CoA + L-serine => O-Acetyl-L-serine + CoA  (cytosol)
   Genes: 869674.3.1581_4.peg or 869674.3.357_1.peg

29. L-Serine Ammonia-Lyase Ec:4.3.1.17 (r0060)
   L-serine => Ammonium + Pyruvate  (cytosol)
   Genes: WP_000624298.1 or WP_000622115.1 or ((EC950941_RS0122130 or EC950941_RS0115530 or EC950941_RS0120310) and (EC950941_RS0120310 or EC950941_RS0115530 or EC950941_RS0122130))

Genes: WP_000153974.1, EC950941_RS0103140, EC950941_RS0106890, WP_001286558.1, EC950941_RS0113885, EC950941_RS0118495, WP_001315867.1, EC950941_RS0121590, 869674.3.3678_5.peg, 869674.3.3684_7.peg, WP_000612044.1, 869674.3.4294_18.peg, EC950941_RS0110185, WP_000951213.1, 869674.3.781.peg, EC950941_RS0101865, EC950941_RS1000000126670, EC950941_RS0121180, 869674.3.713.peg, EC950941_RS0116055, 869674.3.788.peg, EC950941_RS0105220, 869674.3.597_18.peg, EC950941_RS0120170, WP_000213028.1, WP_000526492.1, EC950941_RS0119760, WP_001130211.1, 869674.3.1581_4.peg, 869674.3.357_1.peg, EC950941_RS0103730, WP_001295694.1, EC950941_RS0114710, WP_001237796.1, EC950941_RS0109330, WP_000624298.1, WP_000622115.1, EC950941_RS0122130, EC950941_RS0115530, EC950941_RS0120310